# Arginine biosynthesis - Pantoea vagans FDAARGOS_160
KEGG pathway pagg00220
Organism: Pantoea vagans FDAARGOS_160 (Prokaryotes > Bacteria > Enterobacteria > Pantoea)
The steps and any description are KEGG's general ones. This genome's genes are matched to them by orthology.
Class: Metabolism > Amino acid metabolism

Ornithine biosynthesis, glutamate => ornithine (module M00028, complete in this genome)
Step 1: L-Glutamate => N-Acetyl-L-glutamate. Acetyl-CoA + L-Glutamate <=> CoA + N-Acetyl-L-glutamate (R00259, EC 2.3.1.1). Catalysed by amino-acid N-acetyltransferase: AL522_19615.
Step 2: N-Acetyl-L-glutamate => N-Acetyl-L-glutamate 5-phosphate. ATP + N-Acetyl-L-glutamate <=> ADP + N-Acetyl-L-glutamate 5-phosphate (R02649, EC 2.7.2.8). Catalysed by acetylglutamate kinase: argB (AL522_03815).
Step 3: N-Acetyl-L-glutamate 5-phosphate => N-Acetyl-L-glutamate 5-semialdehyde. N-Acetyl-L-glutamate 5-semialdehyde + Orthophosphate + NADP+ <=> N-Acetyl-L-glutamate 5-phosphate + NADPH + H+ (R03443, EC 1.2.1.38). Catalysed by N-acetyl-gamma-glutamyl-phosphate reductase: AL522_03820.
Step 4: N-Acetyl-L-glutamate 5-semialdehyde => N-Acetylornithine. N-Acetylornithine + 2-Oxoglutarate <=> N-Acetyl-L-glutamate 5-semialdehyde + L-Glutamate (R02283, EC 2.6.1.11). Catalysed by acetylornithine/N-succinyldiaminopimelate aminotransferase: AL522_21765.
Step 5: N-Acetylornithine => L-Ornithine. N-Acetylornithine + H2O <=> Acetate + L-Ornithine (R00669, EC 3.5.1.16). Catalysed by acetylornithine deacetylase: AL522_03825.

Arginine biosynthesis, ornithine => arginine (module M00844, complete in this genome)
Step 1: Carbamoyl phosphate + L-Ornithine => L-Citrulline. Carbamoyl phosphate + L-Ornithine <=> Orthophosphate + L-Citrulline (R01398, EC 2.1.3.3). Catalysed by ornithine carbamoyltransferase: argF (AL522_06690).
Step 2: L-Citrulline + L-Aspartate => N-(L-Arginino)succinate. ATP + L-Citrulline + L-Aspartate <=> AMP + Diphosphate + N-(L-Arginino)succinate (R01954, EC 6.3.4.5). Catalysed by argininosuccinate synthase: AL522_03810.
Step 3: N-(L-Arginino)succinate => L-Arginine + Fumarate. N-(L-Arginino)succinate <=> Fumarate + L-Arginine (R01086, EC 4.3.2.1). Catalysed by argininosuccinate lyase: AL522_03805.

Further reactions
  N-Acetyl-L-citrulline => L-Citrulline. N-Acetyl-L-citrulline + H2O <=> Acetate + L-Citrulline (R09107, EC 3.5.1.16). Catalysed by acetylornithine deacetylase: AL522_03825.
  Ammonia => L-Glutamine. ATP + L-Glutamate + Ammonia <=> ADP + Orthophosphate + L-Glutamine (R00253, EC 6.3.1.2). Catalysed by glutamine synthetase: glnA (AL522_04255).
  L-Glutamate <=> Ammonia. L-Glutamate + NAD+ + H2O <=> 2-Oxoglutarate + Ammonia + NADH + H+ (R00243, EC 1.4.1.3). Catalysed by glutamate dehydrogenase (NAD(P)+): AL522_01970.
  L-Glutamate <=> Ammonia. L-Glutamate + NADP+ + H2O <=> 2-Oxoglutarate + Ammonia + NADPH + H+ (R00248, EC 1.4.1.3). Catalysed by glutamate dehydrogenase (NAD(P)+): AL522_01970.
  L-Glutamine => Ammonia. L-Glutamine + H2O <=> L-Glutamate + Ammonia (R00256, EC 3.5.1.2). Catalysed by glutaminase: AL522_02470.
  Urea <=> Urea-1-carboxylate. ATP + Urea + HCO3- <=> ADP + Orthophosphate + Urea-1-carboxylate (R00774, EC 6.3.4.6). Catalysed by urea/guanidine carboxylase: uca (AL522_02055), uca (AL522_07245).
  Urea-1-carboxylate => CO2. Urea-1-carboxylate + H2O <=> 2 CO2 + 2 Ammonia (R00005, EC 3.5.1.54). Catalysed by allophanate hydrolase: atzF (AL522_07250).
  2-Oxoglutarate => L-Glutamate. L-Alanine + 2-Oxoglutarate <=> Pyruvate + L-Glutamate (R00258, EC 2.6.1.2). Catalysed by alanine-synthesizing transaminase: AL522_17570.
  2-Oxoglutarate => L-Glutamate. L-Aspartate + 2-Oxoglutarate <=> Oxaloacetate + L-Glutamate (R00355, EC 2.6.1.1). Catalysed by aspartate aminotransferase: AL522_00705, AL522_19485; aspartate aminotransferase: AL522_11055.

Modules complete in this genome
  Ornithine biosynthesis, glutamate => ornithine (M00028)
  Arginine biosynthesis, ornithine => arginine (M00844)
